GCA_000020225.1 (dienerlab/2026_strain_course): itaconate degradation
Organism: an organism or community that the file does not name
4 reactions and 2 genes.

reaction | equation | compartment | EC | gene rule | PMID
rxn00306_c0: Succinate:CoA ligase (GDP-forming) | CoA + Succinate + GTP -> Phosphate + Succinyl-CoA + GDP | cytosol | 6.2.1.4 | CP001071_1_1721 and CP001071_1_1722 | -
rxn00520_c0: Succinate:CoA ligase (IDP-forming) | CoA + Succinate + ITP -> Phosphate + Succinyl-CoA + IDP | cytosol | 6.2.1.4 | CP001071_1_1721 and CP001071_1_1722 | -
rxn01733_c0: Itaconate:CoA ligase (IDP-forming) | H+ + CoA + ITP + Itaconate <-> Phosphate + IDP + Itaconyl-CoA | cytosol | 6.2.1.4 | CP001071_1_1721 and CP001071_1_1722 | -
rxn01732_c0: Itaconate:CoA ligase (GDP-forming) | H+ + CoA + GTP + Itaconate <-> Phosphate + GDP + Itaconyl-CoA | cytosol | 6.2.1.4 | CP001071_1_1721 and CP001071_1_1722 | -